Path2Models BMID000000141111: genome-scale metabolic model of Zunongwangia profunda (strain DSM 18752 / CCTCC AB 206139 / SM-A87)
Generated automatically from KEGG and MetaCyc with the SuBliMinaL Toolbox for the Path2Models project (PMID 24180668). The file also holds 1026 placeholder transport steps without genes, one for each metabolite, which are not listed.

The model has 1003 reactions, 1994 metabolites and 620 genes. Metabolites by compartment: intracellular 981, extracellular 980, biomass 33.
The model assigns no subsystems; reactions are grouped by the KEGG pathway of their KEGG reaction, so a group may be only a fragment of its pathway. Arrows are two-way because the pipeline did not curate directions.

Subsystems (reactions, genes):
- Purine metabolism: 77, 57
- Pyrimidine metabolism: 62, 52
- Fatty acid biosynthesis: 45, 18
- Glycolysis / Gluconeogenesis: 41, 43
- Arginine and proline metabolism: 38, 31
- Pyruvate metabolism: 37, 43
- Amino sugar and nucleotide sugar metabolism: 35, 32
- Phenylalanine, tyrosine and tryptophan biosynthesis: 29, 21
- Carbon fixation pathways in prokaryotes: 27, 46
- Pentose phosphate pathway: 26, 27
- Glycine, serine and threonine metabolism: 26, 29
- One carbon pool by folate: 26, 14
- Citrate cycle (TCA cycle): 25, 28
- Glyoxylate and dicarboxylate metabolism: 25, 26
- Alanine, aspartate and glutamate metabolism: 25, 25
- Cysteine and methionine metabolism: 25, 20
- Methane metabolism: 24, 33
- Valine, leucine and isoleucine degradation: 24, 28
- Valine, leucine and isoleucine biosynthesis: 24, 14
- Aminoacyl-tRNA biosynthesis: 23, 24
- Starch and sucrose metabolism: 22, 32
- Reactions with no subsystem: 22, 40
- Glycerophospholipid metabolism: 22, 17
- Folate biosynthesis: 22, 16
- Porphyrin and chlorophyll metabolism: 21, 20
- Carbon fixation in photosynthetic organisms: 20, 23
- Fatty acid degradation: 19, 11
- Carotenoid biosynthesis: 19, 3
- Pantothenate and CoA biosynthesis: 18, 16
- Pentose and glucuronate interconversions: 17, 16
- Tryptophan metabolism: 16, 17
- Histidine metabolism: 16, 16
- Fructose and mannose metabolism: 15, 15
- Biotin metabolism: 15, 11
- Ubiquinone and other terpenoid-quinone biosynthesis: 14, 13
- Peptidoglycan biosynthesis: 14, 10
- Phenylalanine metabolism: 14, 15
- Galactose metabolism: 13, 15
- Propanoate metabolism: 13, 17
- Butanoate metabolism: 13, 23
- Fatty acid elongation: 13, 5
- Terpenoid backbone biosynthesis: 13, 10
- Lysine biosynthesis: 13, 15
- Thiamine metabolism: 13, 12
- Nicotinate and nicotinamide metabolism: 13, 9
- Sulfur metabolism: 12, 10
- Lipopolysaccharide biosynthesis: 12, 12
- Glutathione metabolism: 10, 10
- Biosynthesis of unsaturated fatty acids: 10, 10
- Cyanoamino acid metabolism: 10, 14
- Tyrosine metabolism: 9, 10
- Selenocompound metabolism: 9, 14
- Riboflavin metabolism: 9, 5
- Vitamin B6 metabolism: 9, 5
- Lysine degradation: 8, 12
- Glycerolipid metabolism: 8, 8
- Ascorbate and aldarate metabolism: 7, 7
- Nitrogen metabolism: 7, 11
- D-Glutamine and D-glutamate metabolism: 7, 11
- Ether lipid metabolism: 6, 2
- Chloroalkane and chloroalkene degradation: 6, 4
- Lipoic acid metabolism: 6, 3
- Glycosaminoglycan degradation: 6, 4
- Benzoate degradation: 5, 7
- Taurine and hypotaurine metabolism: 5, 9
- C5-Branched dibasic acid metabolism: 5, 7
- Caprolactam degradation: 5, 4
- Streptomycin biosynthesis: 5, 11
- alpha-Linolenic acid metabolism: 5, 2
- Sphingolipid metabolism: 5, 7
- Inositol phosphate metabolism: 4, 4
- beta-Alanine metabolism: 4, 4
- Styrene degradation: 4, 3
- Polyketide sugar unit biosynthesis: 4, 8
- Arachidonic acid metabolism: 4, 4
- Phenylpropanoid biosynthesis: 4, 9
- Synthesis and degradation of ketone bodies: 3, 4
- Glucosinolate biosynthesis: 3, 4
- Geraniol degradation: 3, 2
- Tropane, piperidine and pyridine alkaloid biosynthesis: 3, 5
- D-Arginine and D-ornithine metabolism: 3, 1
- D-Alanine metabolism: 3, 3
- Aminobenzoate degradation: 3, 6
- Nitrotoluene degradation: 3, 1
- Penicillin and cephalosporin biosynthesis: 2, 2
- Novobiocin biosynthesis: 2, 5
- Isoquinoline alkaloid biosynthesis: 2, 4
- Phosphonate and phosphinate metabolism: 2, 2
- Linoleic acid metabolism: 2, 2
- Naphthalene degradation: 2, 1
- Glycosphingolipid biosynthesis - ganglio series: 2, 1
- Retinol metabolism: 2, 1
- Biosynthesis of siderophore group nonribosomal peptides: 1, 1
- Benzoxazinoid biosynthesis: 1, 1
- Butirosin and neomycin biosynthesis: 1, 3
- Biosynthesis of vancomycin group antibiotics: 1, 3
- Tetracycline biosynthesis: 1, 4
- Aflatoxin biosynthesis: 1, 4
- Chlorocyclohexane and chlorobenzene degradation: 1, 1
- Zeatin biosynthesis: 1, 1
- N-Glycan biosynthesis: 1, 1
- Biosynthesis of ansamycins: 1, 2
- Limonene and pinene degradation: 1, 2
- Ethylbenzene degradation: 1, 1

Biomass reaction BIOMASS_REACTION: glycine + L-tyrosine zwitterion + L-aspartate(1-) + L-lysinium(1+) + L-threonine zwitterion + L-isoleucine zwitterion + L-leucine zwitterion + L-valine zwitterion + L-argininium(1+) + L-asparagine zwitterion + glutamate(1-) + L-glutamine zwitterion + L-proline + L-histidine zwitterion + L-alanine zwitterion + L-serine + L-cysteine zwitterion + L-methionine zwitterion + L-phenylalanine + L-tryptophan zwitterion + AMP + GMP(3-) + CMP + UMP(2-) + dAMP + dGMP(2-) + dCMP(2-) + dTMP + glycogen + ATP => ADP + phosphate + biomass